Sulfur metabolism in Neisseria meningitidis serogroup B (strain M01-240355)
Subsystem of Path2Models BMID000000142494, a genome-scale metabolic model of Neisseria meningitidis serogroup B (strain M01-240355). It holds 10 reactions and 8 genes.
The model assigns no subsystems; reactions are grouped by the KEGG pathway of their KEGG reaction, so a group may be only a fragment of its pathway. Arrows are two-way because the pipeline did not curate directions.

1. O3-acetyl-L-serine:hydrogen-sulfide 2-amino-2-carboxyethyltransferase, EC 2.5.1.47, 2.5.1.49, 2.5.1.65, 4.2.99.8
   acetate + L-cysteine zwitterion ⇌ O-acetyl-L-serine zwitterion + hydrogen sulfide  (intracellular)
   Genes: NMBM01240355_0765

2. acetyl-CoA:L-serine O-acetyltransferase, EC 2.3.1.30
   CoA + O-acetyl-L-serine zwitterion ⇌ acetyl-CoA(4-) + L-serine  (intracellular)
   Genes: NMBM01240355_0557

3. O4-succinyl-L-homoserine:hydrogen sulfide S-(3-amino-3-carboxypropyl)transferase, EC 2.5.1.-, 2.5.1.48, 4.2.99.9
   O-succinyl-L-homoserinate(1-) + hydrogen sulfide ⇌ homocysteine zwitterion + succinate(2-)  (intracellular)
   Genes: NMBM01240355_1538

4. hydrogen-sulfide:NADP+ oxidoreductase, EC 1.8.1.2, 1.8.2.2
   3 H2O + 3 NADP(+) + hydrogen sulfide ⇌ 3 H(+) + 3 NADPH + HSO(3)(-)  (intracellular)
   Genes: NMBM01240355_1115 or NMBM01240355_1116

5. adenosine 3',5'-bisphosphate,sulfite:oxidized-thioredoxin oxidoreductase (3'-phosphoadenosine-5'-phosphosulfate -forming), EC 1.8.4.8
   H(+) + thioredoxin disulfide + adenosine 3',5'-bisphosphate + HSO(3)(-) ⇌ thioredoxin + 3'-phosphoadenosine-5'-phosphosulfate  (intracellular)
   Genes: NMBM01240355_1119

6. Hydrogen-sulfide:ferredoxin oxidoreductase, EC 1.8.7.1
   8 H(+) + 3 reduced ferredoxin + HSO(3)(-) ⇌ 3 oxidized ferredoxin + 3 H2O + hydrogen sulfide  (intracellular)
   Genes: NMBM01240355_1115 or NMBM01240355_1116

7. hydrogen-sulfide:acceptor oxidoreductase, EC 1.8.99.1
   3 H2O + hydrogen sulfide + an oxidized electron acceptor ⇌ 6 H(+) + AH2 + HSO(3)(-)  (intracellular)
   Genes: NMBM01240355_1115 or NMBM01240355_1116

8. ATP:sulfate adenylyltransferase, EC 2.7.7.4
   H(+) + ATP + sulfate ⇌ diphosphate(3-) + adenosine 5'-phosphosulfate  (intracellular)
   Genes: NMBM01240355_1117 or NMBM01240355_1118

9. ADP:sulfate adenylyltransferase, EC 2.7.7.5
   H(+) + sulfate + ADP ⇌ adenosine 5'-phosphosulfate + phosphate  (intracellular)
   Genes: NMBM01240355_1117 or NMBM01240355_1118

10. Adenylylsulfate sulfohydrolase, EC 3.6.2.1
   H2O + adenosine 5'-phosphosulfate ⇌ 2 H(+) + AMP + sulfate  (intracellular)
   Genes: NMBM01240355_1117 or NMBM01240355_1118

Genes: NMBM01240355_1117, NMBM01240355_1118, NMBM01240355_1538, NMBM01240355_0765, NMBM01240355_0557, NMBM01240355_1119, NMBM01240355_1115, NMBM01240355_1116